Fatty acid oxidation in Campylobacter jejuni jejuni NCTC 11168
Subsystem of AGORA 1.03 Campylobacter jejuni jejuni NCTC 11168, a genome-scale metabolic model of Campylobacter jejuni jejuni NCTC 11168. It holds 3 reactions and 5 genes.

- Acetyl-CoA + ATP + Bicarbonate -> ADP + H+ + Malonyl-CoA + phosphate in the cytosol. Acetyl Coenzyme A Carboxylase (EC 6.4.1.2), encoded by 192222.29.peg.296.
- acyl carrier protein + Malonyl-CoA <-> CoA + Malonyl-[acyl-carrier protein] in the cytosol. Malonyl Coenzyme A-Acp Transacylase (EC 2.3.1.-, 2.3.1.0, 2.3.1.39), encoded by 192222.29.peg.111.
- acyl carrier protein + Acetyl-CoA <-> Acetyl-ACP + CoA in the cytosol. Acetyl Coenzyme A Acp Transacylase (EC 2.3.1.-, 2.3.1.179, 2.3.1.180), encoded by (192222.29.peg.1274 or 192222.29.peg.317) and 192222.29.peg.429.